P1_A10 (Mvgnu/glyclact): Lysine degradation
Organism: an organism or community that the file does not name
4 reactions.
The model file names no subsystems; reactions are grouped by the subsystem or pathway that their identifiers have in BiGG, VMH, KEGG or MetaCyc, so a group may be only a fragment of its pathway.

1. DH36M
   (3S)-3,6-Diaminohexanoate => (3S,5S)-3,5-diaminohexanoate + H+  (cytosol)

2. DH35O
   (3S,5S)-3,5-diaminohexanoate + H2O + NAD+ => (S)-5-amino-3-oxohexanoate + NADH + Ammonium  (cytosol)

3. A53C
   (S)-5-amino-3-oxohexanoate + Acetyl-CoA + 3 H+ => L-3-aminobutyryl-CoA + Acetoacetate  (cytosol)

4. AB3CL
   L-3-aminobutyryl-CoA + H+ => Crotonyl-CoA + Ammonium  (cytosol)